AGORA2 Staphylococcus aureus M0562: Fatty acid synthesis
Organism: Staphylococcus aureus M0562
124 reactions and 11 genes.

1. 2-methylpropionyl-ACPmalonyl-[acyl-carrier-protein] C-acyltransferase (decarboxylating), EC 2.3.1.41
   2-methylpropionyl-ACP,isobutyryl-ACP + H+ + Malonyl-[acyl-carrier protein] => 4-methyl-3-oxo-pentanoyl-ACP + acyl carrier protein + CO2  (cytosol)
   Genes: UII_RS08525 and UII_RS08530
   MetaNetX MNXR47568

2. 4-methyl-3-oxo-pentanoyl-ACPNADP+ oxidoreductase, EC 1.1.1.100
   4-methyl-3-oxo-pentanoyl-ACP + H+ + NADPH <=> 4-methyl-3-hydroxy-pentanoyl-ACP + NADP+  (cytosol)
   Genes: UII_RS09745
   MetaNetX MNXR27684

3. 3-methylbutanoyl-ACPmalonyl-[acyl-carrier-protein] C-acyltransferase (decarboxylating), EC 2.3.1.41
   3-methylbutanoyl-ACP,isovaleryl-ACP + H+ + Malonyl-[acyl-carrier protein] => 5-methyl-3-oxo-hexanoyl-ACP + acyl carrier protein + CO2  (cytosol)
   Genes: UII_RS08525 and UII_RS08530
   MetaNetX MNXR47561

4. 5-methyl-3-oxo-hexanoyl-ACPNADP+ oxidoreductase, EC 1.1.1.100
   5-methyl-3-oxo-hexanoyl-ACP + H+ + NADPH <=> 5-methyl-3-hydroxy-hexanoyl-ACP + NADP+  (cytosol)
   Genes: UII_RS09745
   MetaNetX MNXR27659

5. 5-methyl-3-hydroxy-hexanoyl-ACP hydro-lyase, EC 4.2.1.59
   5-methyl-3-hydroxy-hexanoyl-ACP => 5-methyl-trans-hex-2-enoyl-ACP + H2O  (cytosol)
   MetaNetX MNXR27660

6. 5-methyl-trans-hex-2-enoyl-ACPNAD+ oxidoreductase (A-specific), EC 1.3.1.9
   5-methyl-trans-hex-2-enoyl-ACP + H+ + NADH => 5-methyl-hexanoyl-ACP + NAD+  (cytosol)
   Genes: UII_RS08660
   MetaNetX MNXR27713

7. 5-methyl-hexanoyl-ACPmalonyl-[acyl-carrier-protein] C-acyltransferase (decarboxylating), EC 2.3.1.41
   5-methyl-hexanoyl-ACP + H+ + Malonyl-[acyl-carrier protein] => 7-methyl-3-oxo-octanoyl-ACP + acyl carrier protein + CO2  (cytosol)
   Genes: UII_RS08530 and UII_RS08525
   MetaNetX MNXR47562

8. 7-methyl-3-oxo-octanoyl-ACPNADP+ oxidoreductase, EC 1.1.1.100
   7-methyl-3-oxo-octanoyl-ACP + H+ + NADPH <=> 7-methyl-3-hydroxy-octanoyl-ACP + NADP+  (cytosol)
   Genes: UII_RS09745
   MetaNetX MNXR27663

9. 7-methyl-3-hydroxy-octanoyl-ACP hydro-lyase, EC 4.2.1.59
   7-methyl-3-hydroxy-octanoyl-ACP => 7-methyl-trans-oct-2-enoyl-ACP + H2O  (cytosol)
   MetaNetX MNXR27664

10. 7-methyl-trans-oct-2-enoyl-ACPNAD+ oxidoreductase (A-specific), EC 1.3.1.9
   7-methyl-trans-oct-2-enoyl-ACP + H+ + NADH => 7-methyl-octanoyl-ACP + NAD+  (cytosol)
   Genes: UII_RS08660
   MetaNetX MNXR27714

11. 7-methyl-octanoyl-ACPmalonyl-[acyl-carrier-protein] C-acyltransferase (decarboxylating), EC 2.3.1.41
   7-methyl-octanoyl-ACP + H+ + Malonyl-[acyl-carrier protein] => 9-methyl-3-oxo-decanoyl-ACP + acyl carrier protein + CO2  (cytosol)
   Genes: UII_RS08525 and UII_RS08530
   MetaNetX MNXR47563

12. 9-methyl-3-oxo-decanoyl-ACPNADP+ oxidoreductase, EC 1.1.1.100
   9-methyl-3-oxo-decanoyl-ACP + H+ + NADPH <=> 9-methyl-3-hydroxy-decanoyl-ACP + NADP+  (cytosol)
   Genes: UII_RS09745
   MetaNetX MNXR27667

13. 9-methyl-3-hydroxy-decanoyl-ACP hydro-lyase, EC 4.2.1.59
   9-methyl-3-hydroxy-decanoyl-ACP => 9-methyl-trans-dec-2-enoyl-ACP + H2O  (cytosol)
   MetaNetX MNXR27668

14. 9-methyl-trans-dec-2-enoyl-ACPNAD+ oxidoreductase (A-specific), EC 1.3.1.9
   9-methyl-trans-dec-2-enoyl-ACP + H+ + NADH => 9-methyl-decanoyl-ACP + NAD+  (cytosol)
   Genes: UII_RS08660
   MetaNetX MNXR27715

15. 9-methyl-decanoyl-ACPmalonyl-[acyl-carrier-protein] C-acyltransferase (decarboxylating), EC 2.3.1.41
   9-methyl-decanoyl-ACP + H+ + Malonyl-[acyl-carrier protein] => 11-methyl-3-oxo-dodecanoyl-ACP + acyl carrier protein + CO2  (cytosol)
   Genes: UII_RS08525 and UII_RS08530
   MetaNetX MNXR47564

16. 11-methyl-3-oxo-dodecanoyl-ACPNADP+ oxidoreductase, EC 1.1.1.100
   11-methyl-3-oxo-dodecanoyl-ACP + H+ + NADPH <=> 11-methyl-3-hydroxy-dodecanoyl-ACP + NADP+  (cytosol)
   Genes: UII_RS09745
   MetaNetX MNXR27671

17. 11-methyl-3-hydroxy-dodecanoyl-ACP hydro-lyase, EC 4.2.1.59
   11-methyl-3-hydroxy-dodecanoyl-ACP => 11-methyl-trans-dodec-2-enoyl-ACP + H2O  (cytosol)
   MetaNetX MNXR27672

18. 11-methyl-trans-dodec-2-enoyl-ACPNAD+ oxidoreductase (A-specific), EC 1.3.1.9
   11-methyl-trans-dodec-2-enoyl-ACP + H+ + NADH => 11-methyl-dodecanoyl-ACP + NAD+  (cytosol)
   Genes: UII_RS08660
   MetaNetX MNXR27716

19. 11-methyl-dodecanoyl-ACPmalonyl-[acyl-carrier-protein] C-acyltransferase (decarboxylating), EC 2.3.1.41
   11-methyl-dodecanoyl-ACP + H+ + Malonyl-[acyl-carrier protein] => 13-methyl-3-oxo-tetra-decanoyl-ACP + acyl carrier protein + CO2  (cytosol)
   Genes: UII_RS08525 and UII_RS08530
   MetaNetX MNXR47565

20. 13-methyl-3-oxo-tetra-decanoyl-ACPNADP+ oxidoreductase, EC 1.1.1.100
   13-methyl-3-oxo-tetra-decanoyl-ACP + H+ + NADPH <=> 13-methyl-3-hydroxy-tetra-decanoyl-ACP + NADP+  (cytosol)
   Genes: UII_RS09745
   MetaNetX MNXR27675

21. 13-methyl-3-hydroxy-tetra-decanoyl-ACP hydro-lyase, EC 4.2.1.59
   13-methyl-3-hydroxy-tetra-decanoyl-ACP => 13-methyl-trans-tetra-dec-2-enoyl-ACP + H2O  (cytosol)
   MetaNetX MNXR27676

22. 13-methyl-trans-tetra-dec-2-enoyl-ACPNAD+ oxidoreductase (A-specific), EC 1.3.1.9
   13-methyl-trans-tetra-dec-2-enoyl-ACP + H+ + NADH => 13-methyl-tetra-decanoyl-ACP + NAD+  (cytosol)
   Genes: UII_RS08660
   MetaNetX MNXR27717

23. 13-methyl-tetra-decanoyl-ACPmalonyl-[acyl-carrier-protein] C-acyltransferase (decarboxylating), EC 2.3.1.41
   13-methyl-tetra-decanoyl-ACP + H+ + Malonyl-[acyl-carrier protein] => 15-methyl-3-oxo-hexa-decanoyl-ACP + acyl carrier protein + CO2  (cytosol)
   Genes: UII_RS08530 and UII_RS08525
   MetaNetX MNXR47566

24. 15-methyl-3-oxo-hexa-decanoyl-ACPNADP+ oxidoreductase, EC 1.1.1.100
   15-methyl-3-oxo-hexa-decanoyl-ACP + H+ + NADPH <=> 15-methyl-3-hydroxy-hexa-decanoyl-ACP + NADP+  (cytosol)
   Genes: UII_RS09745
   MetaNetX MNXR27679

25. 15-methyl-3-hydroxy-hexa-decanoyl-ACP hydro-lyase, EC 4.2.1.59
   15-methyl-3-hydroxy-hexa-decanoyl-ACP => 15-methyl-trans-hexa-dec-2-enoyl-ACP + H2O  (cytosol)
   MetaNetX MNXR27680

26. 15-methyl-trans-hexa-dec-2-enoyl-ACPNAD+ oxidoreductase (A-specific), EC 1.3.1.9
   15-methyl-trans-hexa-dec-2-enoyl-ACP + H+ + NADH => 15-methyl-hexa-decanoyl-ACP + NAD+  (cytosol)
   Genes: UII_RS08660
   MetaNetX MNXR27718

27. 4-methyl-3-oxo-hexanoyl-ACPmalonyl-[acyl-carrier-protein] C-acyltransferase (decarboxylating), EC 2.3.1.41
   2-methylbutanoyl-ACP,2-methylbutyryl-ACP + H+ + Malonyl-[acyl-carrier protein] => 4-methyl-3-oxo-hexanoyl-ACP + acyl carrier protein + CO2  (cytosol)
   Genes: UII_RS08525 and UII_RS08530
   MetaNetX MNXR47554

28. 4-methyl-3-oxo-hexanoyl-ACPNADP+ oxidoreductase, EC 1.1.1.100
   4-methyl-3-oxo-hexanoyl-ACP + H+ + NADPH <=> 4-methyl-3-hydroxy-hexanoyl-ACP + NADP+  (cytosol)
   Genes: UII_RS09745
   MetaNetX MNXR27634

29. 4-methyl-3-hydroxy-hexanoyl-ACP hydro-lyase, EC 4.2.1.59
   4-methyl-3-hydroxy-hexanoyl-ACP => 4-methyl-trans-hex-2-enoyl-ACP + H2O  (cytosol)
   MetaNetX MNXR27635

30. 4-methyl-trans-hex-2-enoyl-ACPNAD+ oxidoreductase (A-specific), EC 1.3.1.9
   4-methyl-trans-hex-2-enoyl-ACP + H+ + NADH => 4-methyl-hexanoyl-ACP + NAD+  (cytosol)
   Genes: UII_RS08660
   MetaNetX MNXR27707

31. 4-methyl-hexanoyl-ACPmalonyl-[acyl-carrier-protein] C-acyltransferase (decarboxylating), EC 2.3.1.41
   4-methyl-hexanoyl-ACP + H+ + Malonyl-[acyl-carrier protein] => 6-methyl-3-oxo-octanoyl-ACP + acyl carrier protein + CO2  (cytosol)
   Genes: UII_RS08530 and UII_RS08525
   MetaNetX MNXR47555

32. 6-methyl-3-oxo-octanoyl-ACPNADP+ oxidoreductase, EC 1.1.1.100
   6-methyl-3-oxo-octanoyl-ACP + H+ + NADPH <=> 6-methyl-3-hydroxy-octanoyl-ACP + NADP+  (cytosol)
   Genes: UII_RS09745
   MetaNetX MNXR27638

33. 6-methyl-3-hydroxy-octanoyl-ACP hydro-lyase, EC 4.2.1.59
   6-methyl-3-hydroxy-octanoyl-ACP => 6-methyl-trans-oct-2-enoyl-ACP + H2O  (cytosol)
   MetaNetX MNXR27639

34. 6-methyl-trans-oct-2-enoyl-ACPNAD+ oxidoreductase (A-specific), EC 1.3.1.9
   6-methyl-trans-oct-2-enoyl-ACP + H+ + NADH => 6-methyl-octanoyl-ACP + NAD+  (cytosol)
   Genes: UII_RS08660
   MetaNetX MNXR27708

35. 6-methyl-octanoyl-ACPmalonyl-[acyl-carrier-protein] C-acyltransferase (decarboxylating), EC 2.3.1.41
   6-methyl-octanoyl-ACP + H+ + Malonyl-[acyl-carrier protein] => 8-methyl-3-oxo-decanoyl-ACP + acyl carrier protein + CO2  (cytosol)
   Genes: UII_RS08530 and UII_RS08525
   MetaNetX MNXR47556

36. 8-methyl-3-oxo-decanoyl-ACPNADP+ oxidoreductase, EC 1.1.1.100
   8-methyl-3-oxo-decanoyl-ACP + H+ + NADPH <=> 8-methyl-3-hydroxy-decanoyl-ACP + NADP+  (cytosol)
   Genes: UII_RS09745
   MetaNetX MNXR27642

37. 8-methyl-3-hydroxy-decanoyl-ACP hydro-lyase, EC 4.2.1.59
   8-methyl-3-hydroxy-decanoyl-ACP => 8-methyl-trans-dec-2-enoyl-ACP + H2O  (cytosol)
   MetaNetX MNXR27643

38. 8-methyl-trans-dec-2-enoyl-ACPNAD+ oxidoreductase (A-specific), EC 1.3.1.9
   8-methyl-trans-dec-2-enoyl-ACP + H+ + NADH => 8-methyl-decanoyl-ACP + NAD+  (cytosol)
   Genes: UII_RS08660
   MetaNetX MNXR27709

39. 8-methyl-decanoyl-ACPmalonyl-[acyl-carrier-protein] C-acyltransferase (decarboxylating), EC 2.3.1.41
   8-methyl-decanoyl-ACP + H+ + Malonyl-[acyl-carrier protein] => 10-methyl-3-oxo-dodecanoyl-ACP + acyl carrier protein + CO2  (cytosol)
   Genes: UII_RS08525 and UII_RS08530
   MetaNetX MNXR47557

40. 10-methyl-3-oxo-dodecanoyl-ACPNADP+ oxidoreductase, EC 1.1.1.100
   10-methyl-3-oxo-dodecanoyl-ACP + H+ + NADPH <=> 10-methyl-3-hydroxy-dodecanoyl-ACP + NADP+  (cytosol)
   Genes: UII_RS09745
   MetaNetX MNXR27646

41. 10-methyl-3-hydroxy-dodecanoyl-ACP hydro-lyase, EC 4.2.1.59
   10-methyl-3-hydroxy-dodecanoyl-ACP => 10-methyl-trans-dodec-2-enoyl-ACP + H2O  (cytosol)
   MetaNetX MNXR27647

42. 10-methyl-trans-dodec-2-enoyl-ACPNAD+ oxidoreductase (A-specific), EC 1.3.1.9
   10-methyl-trans-dodec-2-enoyl-ACP + H+ + NADH => 10-methyl-dodecanoyl-ACP + NAD+  (cytosol)
   Genes: UII_RS08660
   MetaNetX MNXR27710

43. 10-methyl-dodecanoyl-ACPmalonyl-[acyl-carrier-protein] C-acyltransferase (decarboxylating), EC 2.3.1.41
   10-methyl-dodecanoyl-ACP + H+ + Malonyl-[acyl-carrier protein] => 12-methyl-3-oxo-tetra-decanoyl-ACP + acyl carrier protein + CO2  (cytosol)
   Genes: UII_RS08525 and UII_RS08530
   MetaNetX MNXR47558

44. 12-methyl-3-oxo-tetra-decanoyl-ACPNADP+ oxidoreductase, EC 1.1.1.100
   12-methyl-3-oxo-tetra-decanoyl-ACP + H+ + NADPH <=> 12-methyl-3-hydroxy-tetra-decanoyl-ACP + NADP+  (cytosol)
   Genes: UII_RS09745
   MetaNetX MNXR27650

45. 12-methyl-3-hydroxy-tetra-decanoyl-ACP hydro-lyase, EC 4.2.1.59
   12-methyl-3-hydroxy-tetra-decanoyl-ACP => 12-methyl-trans-tetra-dec-2-enoyl-ACP + H2O  (cytosol)
   MetaNetX MNXR27651

46. 12-methyl-trans-tetra-dec-2-enoyl-ACPNAD+ oxidoreductase (A-specific), EC 1.3.1.9
   12-methyl-trans-tetra-dec-2-enoyl-ACP + H+ + NADH => 12-methyl-tetra-decanoyl-ACP + NAD+  (cytosol)
   Genes: UII_RS08660
   MetaNetX MNXR27711

47. 12-methyl-tetra-decanoyl-ACPmalonyl-[acyl-carrier-protein] C-acyltransferase (decarboxylating), EC 2.3.1.41
   12-methyl-tetra-decanoyl-ACP + H+ + Malonyl-[acyl-carrier protein] => 14-methyl-3-oxo-hexa-decanoyl-ACP + acyl carrier protein + CO2  (cytosol)
   Genes: UII_RS08525 and UII_RS08530
   MetaNetX MNXR47559

48. 14-methyl-3-oxo-hexa-decanoyl-ACPNADP+ oxidoreductase, EC 1.1.1.100
   14-methyl-3-oxo-hexa-decanoyl-ACP + H+ + NADPH <=> 14-methyl-3-hydroxy-hexa-decanoyl-ACP + NADP+  (cytosol)
   Genes: UII_RS09745
   MetaNetX MNXR27654

49. 14-methyl-3-hydroxy-hexa-decanoyl-ACP hydro-lyase, EC 4.2.1.59
   14-methyl-3-hydroxy-hexa-decanoyl-ACP => 14-methyl-trans-hexa-dec-2-enoyl-ACP + H2O  (cytosol)
   MetaNetX MNXR27655

50. 14-methyl-trans-hexa-dec-2-enoyl-ACPNAD+ oxidoreductase (A-specific), EC 1.3.1.9
   14-methyl-trans-hexa-dec-2-enoyl-ACP + H+ + NADH => 14-methyl-hexa-decanoyl-ACP + NAD+  (cytosol)
   Genes: UII_RS08660
   MetaNetX MNXR27712

51. acyl-CoA dehydrogenase (octanoyl-CoA), reversed, EC 1.3.8.7, 1.3.8.8
   H+ + NADH + trans-Oct-2-enoyl-CoA => NAD+ + Octanoyl-CoA (n-C8:0CoA)  (cytosol)
   Genes: UII_RS04650 or UII_RS15100
   MetaNetX MNXR415

52. acyl-CoA dehydrogenase (decanoyl-CoA), reversed, EC 1.3.8.7, 1.3.8.8
   trans-Dec-2-enoyl-CoA + H+ + NADH => Decanoyl-CoA (n-C10:0CoA) + NAD+  (cytosol)
   Genes: UII_RS04650 or UII_RS15100
   MetaNetX MNXR417

53. acyl-CoA dehydrogenase (dodecanoyl-CoA), reversed, EC 1.3.8.7, 1.3.8.8
   trans-Dodec-2-enoyl-CoA + H+ + NADH => Dodecanoyl-CoA (n-C12:0CoA) + NAD+  (cytosol)
   Genes: UII_RS15100 or UII_RS04650
   MetaNetX MNXR419

54. acyl-CoA dehydrogenase (tetradecanoyl-CoA), reversed, EC 1.3.8.7, 1.3.8.8
   H+ + NADH + trans-Tetradec-2-enoyl-CoA => NAD+ + Tetradecanoyl-CoA (n-C14:0CoA)  (cytosol)
   Genes: UII_RS04650 or UII_RS15100
   MetaNetX MNXR421

55. acyl-CoA dehydrogenase (hexadecanoyl-CoA), irreversible, EC 1.3.8.7, 1.3.8.8
   H+ + trans-Hexadec-2-enoyl-CoA + NADH => NAD+ + Palmitoyl-CoA (n-C16:0CoA)  (cytosol)
   Genes: UII_RS15100 or UII_RS04650
   MetaNetX MNXR423

56. 10-methyl-trans-undec-2-enoyl-ACPNAD+ oxidoreductase (A-specific), EC 1.3.1.9
   10-methyl-trans-undec-2-enoyl-ACP + H+ + NADH => 10-methyl-undecanoyl-ACP + NAD+  (cytosol)
   Genes: UII_RS08660
   MetaNetX MNXR27722

57. 10-methyl-undecanoyl-ACPmalonyl-[acyl-carrier-protein] C-acyltransferase (decarboxylating), EC 2.3.1.41
   10-methyl-undecanoyl-ACP + H+ + Malonyl-[acyl-carrier protein] => 12-methyl-3-oxo-tridecanoyl-ACP + acyl carrier protein + CO2  (cytosol)
   Genes: UII_RS08525 and UII_RS08530
   MetaNetX MNXR47572

58. 12-methyl-3-oxo-tridecanoyl-ACPNADP+ oxidoreductase, EC 1.1.1.100
   12-methyl-3-oxo-tridecanoyl-ACP + H+ + NADPH <=> 12-methyl-3-hydroxy-tridecanoyl-ACP + NADP+  (cytosol)
   Genes: UII_RS09745
   MetaNetX MNXR27700

59. 12-methyl-trans-tridec-2-enoyl-ACPNAD+ oxidoreductase (A-specific), EC 1.3.1.9
   12-methyl-trans-tridec-2-enoyl-ACP + H+ + NADH => 12-methyl-tridecanoyl-ACP + NAD+  (cytosol)
   Genes: UII_RS08660
   MetaNetX MNXR27723

60. 12-methyl-tridecanoyl-ACPmalonyl-[acyl-carrier-protein] C-acyltransferase (decarboxylating), EC 2.3.1.41
   12-methyl-tridecanoyl-ACP + H+ + Malonyl-[acyl-carrier protein] => 14-methyl-3-oxo-pentadecanoyl-ACP + acyl carrier protein + CO2  (cytosol)
   Genes: UII_RS08530 and UII_RS08525
   MetaNetX MNXR47573

61. 14-methyl-3-oxo-pentadecanoyl-ACPNADP+ oxidoreductase, EC 1.1.1.100
   14-methyl-3-oxo-pentadecanoyl-ACP + H+ + NADPH <=> 14-methyl-3-hydroxy-pentadecanoyl-ACP + NADP+  (cytosol)
   Genes: UII_RS09745
   MetaNetX MNXR27704

62. 14-methyl-trans-pentadec-2-enoyl-ACPNAD+ oxidoreductase (A-specific), EC 1.3.1.9
   14-methyl-trans-pentadec-2-enoyl-ACP + H+ + NADH => 14-methyl-pentadecanoyl-ACP + NAD+  (cytosol)
   Genes: UII_RS08660
   MetaNetX MNXR27724

63. 4-methyl-trans-pent-2-enoyl-ACPNAD+ oxidoreductase (A-specific), EC 1.3.1.9
   4-methyl-trans-pent-2-enoyl-ACP + H+ + NADH => 4-methyl-pentanoyl-ACP + NAD+  (cytosol)
   Genes: UII_RS08660
   MetaNetX MNXR27719

64. 4-methyl-pentanoyl-ACPmalonyl-[acyl-carrier-protein] C-acyltransferase (decarboxylating), EC 2.3.1.41
   4-methyl-pentanoyl-ACP + H+ + Malonyl-[acyl-carrier protein] => 6-methyl-3-oxo-heptanoyl-ACP + acyl carrier protein + CO2  (cytosol)
   Genes: UII_RS08525 and UII_RS08530
   MetaNetX MNXR47569

65. 6-methyl-3-oxo-heptanoyl-ACPNADP+ oxidoreductase, EC 1.1.1.100
   6-methyl-3-oxo-heptanoyl-ACP + H+ + NADPH <=> 6-methyl-3-hydroxy-heptanoyl-ACP + NADP+  (cytosol)
   Genes: UII_RS09745
   MetaNetX MNXR27688

66. 6-methyl-trans-hept-2-enoyl-ACPNAD+ oxidoreductase (A-specific), EC 1.3.1.9
   6-methyl-trans-hept-2-enoyl-ACP + H+ + NADH => 6-methyl-heptanoyl-ACP + NAD+  (cytosol)
   Genes: UII_RS08660
   MetaNetX MNXR27720

67. 6-methyl-heptanoyl-ACPmalonyl-[acyl-carrier-protein] C-acyltransferase (decarboxylating), EC 2.3.1.41
   6-methyl-heptanoyl-ACP + H+ + Malonyl-[acyl-carrier protein] => 8-methyl-3-oxo-nonanoyl-ACP + acyl carrier protein + CO2  (cytosol)
   Genes: UII_RS08530 and UII_RS08525
   MetaNetX MNXR47570

68. 8-methyl-3-oxo-nonanoyl-ACPNADP+ oxidoreductase, EC 1.1.1.100
   8-methyl-3-oxo-nonanoyl-ACP + H+ + NADPH <=> 8-methyl-3-hydroxy-nonanoyl-ACP + NADP+  (cytosol)
   Genes: UII_RS09745
   MetaNetX MNXR27692

69. 8-methyl-trans-non-2-enoyl-ACPNAD+ oxidoreductase (A-specific), EC 1.3.1.9
   8-methyl-trans-non-2-enoyl-ACP + H+ + NADH => 8-methyl-nonanoyl-ACP + NAD+  (cytosol)
   Genes: UII_RS08660
   MetaNetX MNXR27721

70. 8-methyl-nonanoyl-ACPmalonyl-[acyl-carrier-protein] C-acyltransferase (decarboxylating), EC 2.3.1.41
   8-methyl-nonanoyl-ACP + H+ + Malonyl-[acyl-carrier protein] => 10-methyl-3-oxo-undecanoyl-ACP + acyl carrier protein + CO2  (cytosol)
   Genes: UII_RS08525 and UII_RS08530
   MetaNetX MNXR47571

71. 10-methyl-3-oxo-undecanoyl-ACPNADP+ oxidoreductase, EC 1.1.1.100
   10-methyl-3-oxo-undecanoyl-ACP + H+ + NADPH <=> 10-methyl-3-hydroxy-undecanoyl-ACP + NADP+  (cytosol)
   Genes: UII_RS09745
   MetaNetX MNXR27696

72. 2-Methylprop-2-enoyl-CoA (2-Methylbut-2-enoyl-CoA), EC 4.2.1.17
   2-methylcrotonoyl-CoA(4-) + H2O <=> (2S,3S)-3-hydroxy-2-methylbutanoyl-CoA(4-)  (cytosol)
   Genes: UII_RS04930
   MetaNetX MNXR1873

73. 3-hydroxyacyl-CoA dehydrogenase (2-Methylacetoacetyl-CoA), EC 1.1.1.35
   (2S,3S)-3-hydroxy-2-methylbutanoyl-CoA(4-) + NAD+ <=> 2-methylacetoacetyl-CoA(4-) + H+ + NADH  (cytosol)
   Genes: UII_RS04930 and (UII_RS04930 or UII_RS15405)
   MetaNetX MNXR2909

74. Fatty-Acid- Coenzyme A Ligase (Tetradecanoate), EC 6.2.1.3
   ATP + CoA + tetradecanoate (n-C14:0) => AMP + Diphosphate + Tetradecanoyl-CoA (n-C14:0CoA)  (cytosol)
   Genes: UII_RS04940 or UII_RS04670 or UII_RS06540

75. C160 Fatty Acid Activation, EC 6.2.1.3
   ATP + CoA + Hexadecanoate (n-C16:0) => AMP + Palmitoyl-CoA (n-C16:0CoA) + Diphosphate  (cytosol)
   Genes: UII_RS04670 or UII_RS06540 or UII_RS04940

76. Fatty-Acid- Coenzyme A Ligase (Hexadecenoate)
   ATP + CoA + Hexadecenoate (n-C16:1) <=> AMP + Hexadecenoyl-CoA (n-C16:1CoA) + Diphosphate  (cytosol)
   Genes: UII_RS04670 or UII_RS06540 or UII_RS04940
   MetaNetX MNXR99156

77. C180 Fatty Acid Activation, EC 6.2.1.3
   ATP + CoA + octadecanoate (n-C18:0) => AMP + Diphosphate + Stearoyl-CoA (n-C18:0CoA)  (cytosol)
   Genes: UII_RS04940 or UII_RS04670 or UII_RS06540

78. C181 Fatty Acid Activation, EC 6.2.1.3
   ATP + CoA + octadecenoate (n-C18:1) => AMP + Octadecenoyl-CoA (n-C18:1CoA) + Diphosphate  (cytosol)
   Genes: UII_RS04940 or UII_RS04670 or UII_RS06540

79. fatty-acid--CoA ligase (ANTEISO15), EC 6.2.1.3
   ATP + CoA + Fatty acid (Anteiso-C15:0) <=> fa4coa,Anteiso-C15:0 CoA Anteisopentadecanoyl-CoA + AMP + Diphosphate  (cytosol)
   Genes: UII_RS04940 or UII_RS04670 or UII_RS06540
   MetaNetX MNXR27602

80. fatty-acid--CoA ligase (ANTEISO17), EC 6.2.1.3
   ATP + CoA + Fatty acid (Anteiso-C17:0) <=> fa12coa,Anteiso-C17:0 CoA Anteisoheptadecanoyl-CoA + AMP + Diphosphate  (cytosol)
   Genes: UII_RS04940 or UII_RS06540 or UII_RS04670
   MetaNetX MNXR27605

81. fatty-acid--CoA ligase (ISO14), EC 6.2.1.3
   ATP + CoA + Fatty acid (Iso-C14:0) <=> AMP + fa1coa,Iso-C14:0 CoA Isotetradecanoyl-CoA + Diphosphate  (cytosol)
   Genes: UII_RS04940 or UII_RS04670 or UII_RS06540
   MetaNetX MNXR27601

82. fatty-acid--CoA ligase (ISO15), EC 6.2.1.3
   ATP + CoA + Fatty acid (Iso-C15:0) <=> AMP + fa3coa,Iso-C15:0 CoA Isopentadecanoyl-CoA + Diphosphate  (cytosol)
   Genes: UII_RS06540 or UII_RS04670 or UII_RS04940
   MetaNetX MNXR27603

83. fatty-acid--CoA ligase (ISO16), EC 6.2.1.3
   ATP + CoA + Fatty acid (iso-C16:0) <=> AMP + fa6coa,Iso-C16:0 CoA Isohexadecanoyl-CoA + Diphosphate  (cytosol)
   Genes: UII_RS04670 or UII_RS06540 or UII_RS04940
   MetaNetX MNXR27604

84. fatty-acid--CoA ligase (ISO17), EC 6.2.1.3
   ATP + CoA + Fatty acid (Iso-C17:0) <=> AMP + fa11coa, Iso-C17:0 CoA Isoheptadecanoyl-CoA + Diphosphate  (cytosol)
   Genes: UII_RS04940 or UII_RS04670 or UII_RS06540
   MetaNetX MNXR27606

85. 3-hydroxyacyl-CoA dehydrogenase (acetoacetyl-CoA), EC 1.1.1.35
   Acetoacetyl-CoA + H+ + NADH <=> (S)-3-hydroxybutanoyl-CoA(4-) + NAD+  (cytosol)
   Genes: (UII_RS15405 or UII_RS04930) and UII_RS04930
   MetaNetX MNXR2899

86. 3-hydroxyacyl-CoA dehydrogenase (3-oxohexanoyl-CoA), EC 1.1.1.35
   3-Oxohexanoyl-CoA + H+ + NADH <=> (S)-3-Hydroxyhexanoyl-CoA + NAD+  (cytosol)
   Genes: (UII_RS04930 or UII_RS15405) and UII_RS04930
   MetaNetX MNXR2901

87. 3-hydroxyacyl-CoA dehydrogenase (3-oxooctanoyl-CoA), EC 1.1.1.35
   3-Oxooctanoyl-CoA + H+ + NADH <=> (S)-3-Hydroxyoctanoyl-CoA + NAD+  (cytosol)
   Genes: (UII_RS15405 or UII_RS04930) and UII_RS04930
   MetaNetX MNXR2902

88. 3-hydroxyacyl-CoA dehydrogenase (3-oxodecanoyl-CoA), EC 1.1.1.35
   3-Oxodecanoyl-CoA + H+ + NADH <=> (S)-3-Hydroxydecanoyl-CoA + NAD+  (cytosol)
   Genes: (UII_RS04930 or UII_RS15405) and UII_RS04930
   MetaNetX MNXR2903

89. 3-hydroxyacyl-CoA dehydrogenase (3-oxododecanoyl-CoA), EC 1.1.1.35
   3-Oxododecanoyl-CoA + H+ + NADH <=> (S)-3-Hydroxydodecanoyl-CoA + NAD+  (cytosol)
   Genes: UII_RS04930 and (UII_RS15405 or UII_RS04930)
   MetaNetX MNXR2904

90. 3-hydroxyacyl-CoA dehydrogenase (3-oxotetradecanoyl-CoA), EC 1.1.1.35
   3-Oxotetradecanoyl-CoA + H+ + NADH <=> (S)-3-Hydroxytetradecanoyl-CoA + NAD+  (cytosol)
   Genes: (UII_RS15405 or UII_RS04930) and UII_RS04930
   MetaNetX MNXR2905

91. 3-hydroxyacyl-CoA dehydrogenase (3-oxohexadecanoyl-CoA), EC 1.1.1.35
   3-oxopalmitoyl-CoA(4-) + H+ + NADH <=> (S)-3-Hydroxyhexadecanoyl-CoA + NAD+  (cytosol)
   Genes: (UII_RS04930 or UII_RS15405) and UII_RS04930
   MetaNetX MNXR2906

92. 3-hydroxyadipyl-CoA dehydrogenase (NADH), EC 1.1.1.35
   (3S)-3-Hydroxyadipyl-CoA + NAD+ => H+ + NADH + 3-Oxoadipyl-CoA  (cytosol)
   Genes: (UII_RS15405 or UII_RS04930) and UII_RS04930
   MetaNetX MNXR60328

93. beta-ketoacyl-ACP synthase, EC 2.3.1.41
   Acetyl-ACP + H+ + Malonyl-[acyl-carrier protein] => acyl carrier protein + Acetoacetyl-ACP + CO2  (cytosol)
   Genes: UII_RS08530 and UII_RS08525
   MetaNetX MNXR83172

94. 3-oxoacyl-[acyl-carrier-protein] reductase (n-C4:0), EC 1.1.1.100
   Acetoacetyl-ACP + H+ + NADPH <=> (3R)-3-Hydroxyacyl-[acyl-carrier protein] + NADP+  (cytosol)
   Genes: UII_RS09745
   MetaNetX MNXR74285

95. 3-hydroxyacyl-[acyl-carrier-protein] dehydratase (n-C4:0), EC 4.2.1.59
   (3R)-3-Hydroxyacyl-[acyl-carrier protein] => But-2-enoyl-[acyl-carrier protein] + H2O  (cytosol)
   MetaNetX MNXR71008

96. enoyl-[acyl-carrier-protein] reductase (NADH) (n-C4:0), EC 1.3.1.9
   But-2-enoyl-[acyl-carrier protein] + H+ + NADH => Butyryl-ACP (n-C4:0ACP) + NAD+  (cytosol)
   Genes: UII_RS08660

97. 3-oxoacyl-[acyl-carrier-protein] synthase (n-C6:0), EC 2.3.1.41
   Butyryl-ACP (n-C4:0ACP) + H+ + Malonyl-[acyl-carrier protein] => 3-Oxohexanoyl-[acyl-carrier protein] + acyl carrier protein + CO2  (cytosol)
   Genes: UII_RS08530 and UII_RS08525
   MetaNetX MNXR81385

98. 3-oxoacyl-[acyl-carrier-protein] reductase (n-C6:0), EC 1.1.1.100
   3-Oxohexanoyl-[acyl-carrier protein] + H+ + NADPH <=> (R)-3-Hydroxyhexanoyl-[acyl-carrier protein] + NADP+  (cytosol)
   Genes: UII_RS09745
   MetaNetX MNXR68190

99. 3-hydroxyacyl-[acyl-carrier-protein] dehydratase (n-C6:0), EC 4.2.1.59
   (R)-3-Hydroxyhexanoyl-[acyl-carrier protein] => H2O + trans-Hex-2-enoyl-[acyl-carrier protein]  (cytosol)
   MetaNetX MNXR68177

100. enoyl-[acyl-carrier-protein] reductase (NADH) (n-C6:0), EC 1.3.1.9
   H+ + NADH + trans-Hex-2-enoyl-[acyl-carrier protein] => Hexanoyl-ACP (n-C6:0ACP) + NAD+  (cytosol)
   Genes: UII_RS08660
   MetaNetX MNXR68780

101. 3-oxoacyl-[acyl-carrier-protein] synthase (n-C8:0), EC 2.3.1.41
   H+ + Hexanoyl-ACP (n-C6:0ACP) + Malonyl-[acyl-carrier protein] => 3-Oxooctanoyl-[acyl-carrier protein] + acyl carrier protein + CO2  (cytosol)
   Genes: UII_RS08530 and UII_RS08525
   MetaNetX MNXR81386

102. 3-oxoacyl-[acyl-carrier-protein] reductase (n-C8:0), EC 1.1.1.100
   3-Oxooctanoyl-[acyl-carrier protein] + H+ + NADPH <=> (R)-3-Hydroxyoctanoyl-[acyl-carrier protein] + NADP+  (cytosol)
   Genes: UII_RS09745
   MetaNetX MNXR68191

103. 3-hydroxyacyl-[acyl-carrier-protein] dehydratase (n-C8:0), EC 4.2.1.59
   (R)-3-Hydroxyoctanoyl-[acyl-carrier protein] => H2O + trans-Oct-2-enoyl-[acyl-carrier protein]  (cytosol)
   MetaNetX MNXR68178

104. enoyl-[acyl-carrier-protein] reductase (NADH) (n-C8:0), EC 1.3.1.9
   H+ + NADH + trans-Oct-2-enoyl-[acyl-carrier protein] => NAD+ + Octanoyl-ACP (n-C8:0ACP)  (cytosol)
   Genes: UII_RS08660
   MetaNetX MNXR68782

105. 3-oxoacyl-[acyl-carrier-protein] synthase (n-C10:0), EC 2.3.1.41
   H+ + Malonyl-[acyl-carrier protein] + Octanoyl-ACP (n-C8:0ACP) => 3-Oxodecanoyl-[acyl-carrier protein] + acyl carrier protein + CO2  (cytosol)
   Genes: UII_RS08525 and UII_RS08530
   MetaNetX MNXR81380

106. 3-oxoacyl-[acyl-carrier-protein] reductase (n-C10:0), EC 1.1.1.100
   3-Oxodecanoyl-[acyl-carrier protein] + H+ + NADPH <=> (R)-3-Hydroxydecanoyl-[acyl-carrier protein] + NADP+  (cytosol)
   Genes: UII_RS09745
   MetaNetX MNXR68183

107. 3-hydroxyacyl-[acyl-carrier-protein] dehydratase (n-C10:0), EC 4.2.1.59
   (R)-3-Hydroxydecanoyl-[acyl-carrier protein] => H2O + trans-Dec-2-enoyl-[acyl-carrier protein]  (cytosol)
   MetaNetX MNXR68167

108. enoyl-[acyl-carrier-protein] reductase (NADH) (n-C10:0), EC 1.3.1.9
   H+ + NADH + trans-Dec-2-enoyl-[acyl-carrier protein] => Decanoyl-ACP (n-C10:0ACP) + NAD+  (cytosol)
   Genes: UII_RS08660
   MetaNetX MNXR68768

109. 3-oxoacyl-[acyl-carrier-protein] synthase (n-C12:0), EC 2.3.1.41
   Decanoyl-ACP (n-C10:0ACP) + H+ + Malonyl-[acyl-carrier protein] => 3-Oxododecanoyl-[acyl-carrier protein] + acyl carrier protein + CO2  (cytosol)
   Genes: UII_RS08525 and UII_RS08530
   MetaNetX MNXR81381

110. 3-oxoacyl-[acyl-carrier-protein] reductase (n-C12:0), EC 1.1.1.100
   3-Oxododecanoyl-[acyl-carrier protein] + H+ + NADPH <=> (R)-3-Hydroxydodecanoyl-[acyl-carrier protein] + NADP+  (cytosol)
   Genes: UII_RS09745
   MetaNetX MNXR68184

111. 3-hydroxyacyl-[acyl-carrier-protein] dehydratase (n-C12:0), EC 4.2.1.59
   (R)-3-Hydroxydodecanoyl-[acyl-carrier protein] => H2O + trans-Dodec-2-enoyl-[acyl-carrier protein]  (cytosol)
   MetaNetX MNXR68168

112. enoyl-[acyl-carrier-protein] reductase (NADH) (n-C12:0), EC 1.3.1.9
   H+ + NADH + trans-Dodec-2-enoyl-[acyl-carrier protein] => Dodecanoyl-ACP (n-C12:0ACP) + NAD+  (cytosol)
   Genes: UII_RS08660
   MetaNetX MNXR68770

113. 3-oxoacyl-[acyl-carrier-protein] synthase (n-C14:0), EC 2.3.1.41
   Dodecanoyl-ACP (n-C12:0ACP) + H+ + Malonyl-[acyl-carrier protein] => 3-Oxotetradecanoyl-[acyl-carrier protein] + acyl carrier protein + CO2  (cytosol)
   Genes: UII_RS08525 and UII_RS08530
   MetaNetX MNXR81382

114. 3-oxoacyl-[acyl-carrier-protein] reductase (n-C14:0), EC 1.1.1.100
   3-Oxotetradecanoyl-[acyl-carrier protein] + H+ + NADPH <=> (R)-3-Hydroxytetradecanoyl-[acyl-carrier protein] + NADP+  (cytosol)
   Genes: UII_RS09745
   MetaNetX MNXR68185

115. 3-hydroxyacyl-[acyl-carrier-protein] dehydratase (n-C14:0), EC 4.2.1.59
   (R)-3-Hydroxytetradecanoyl-[acyl-carrier protein] => H2O + trans-Tetradec-2-enoyl-[acyl-carrier protein]  (cytosol)
   MetaNetX MNXR68170

116. enoyl-[acyl-carrier-protein] reductase (NADH) (n-C14:0), EC 1.3.1.9
   H+ + NADH + trans-Tetradec-2-enoyl-[acyl-carrier protein] => Myristoyl-ACP (n-C14:0ACP) + NAD+  (cytosol)
   Genes: UII_RS08660
   MetaNetX MNXR68773

117. 3-oxoacyl-[acyl-carrier-protein] synthase (n-C16:0), EC 2.3.1.41
   H+ + Malonyl-[acyl-carrier protein] + Myristoyl-ACP (n-C14:0ACP) => 3-Oxohexadecanoyl-[acyl-carrier protein] + acyl carrier protein + CO2  (cytosol)
   Genes: UII_RS08530 and UII_RS08525
   MetaNetX MNXR81383

118. 3-oxoacyl-[acyl-carrier-protein] reductase (n-C16:0), EC 1.1.1.100
   3-Oxohexadecanoyl-[acyl-carrier protein] + H+ + NADPH <=> R-3-hydroxypalmitoyl-[acyl-carrier protein] + NADP+  (cytosol)
   Genes: UII_RS09745
   MetaNetX MNXR68186

119. 3-hydroxyacyl-[acyl-carrier-protein] dehydratase (n-C16:0), EC 4.2.1.59
   R-3-hydroxypalmitoyl-[acyl-carrier protein] => H2O + trans-Hexadec-2-enoyl-[acyl-carrier protein]  (cytosol)
   MetaNetX MNXR68172

120. enoyl-[acyl-carrier-protein] reductase (NADH) (n-C16:0), EC 1.3.1.9
   H+ + NADH + trans-Hexadec-2-enoyl-[acyl-carrier protein] => NAD+ + Palmitoyl-ACP (n-C16:0ACP)  (cytosol)
   Genes: UII_RS08660
   MetaNetX MNXR74372

121. 3-oxoacyl-[acyl-carrier-protein] synthase (n-C18:0), EC 2.3.1.41
   H+ + Malonyl-[acyl-carrier protein] + Palmitoyl-ACP (n-C16:0ACP) => 3-Oxooctadecanoyl-[acyl-carrier protein] + acyl carrier protein + CO2  (cytosol)
   Genes: UII_RS08530 and UII_RS08525
   MetaNetX MNXR79893

122. 3-oxoacyl-[acyl-carrier-protein] reductase (n-C18:0), EC 1.1.1.100
   3-Oxooctadecanoyl-[acyl-carrier protein] + H+ + NADPH <=> (R)-3-Hydroxyoctadecanoyl-[acyl-carrier protein] + NADP+  (cytosol)
   Genes: UII_RS09745
   MetaNetX MNXR27735

123. 3-hydroxyacyl-[acyl-carrier-protein] dehydratase (n-C18:0), EC 4.2.1.59
   (R)-3-Hydroxyoctadecanoyl-[acyl-carrier protein] => H2O + trans-octadec-2-enoyl-[acyl-carrier protein]  (cytosol)
   MetaNetX MNXR27736

124. enoyl-[acyl-carrier-protein] reductase (NADH) (n-C18:0), EC 1.3.1.9
   H+ + NADH + trans-octadec-2-enoyl-[acyl-carrier protein] => NAD+ + Octadecanoyl-ACP (n-C18:0ACP)  (cytosol)
   Genes: UII_RS08660
   MetaNetX MNXR27738

Genes: UII_RS09745, UII_RS08525, UII_RS08530, UII_RS04650, UII_RS15100, UII_RS08660, UII_RS04930, UII_RS04940, UII_RS04670, UII_RS06540, UII_RS15405